Chalmers_halov2 (helloftroy/PhD-Programs): Nitrogen metabolism
Organism: an organism or community that the file does not name
3 reactions and 4 genes.
The model file names no subsystems; reactions are grouped by the subsystem or pathway that their identifiers have in BiGG, VMH, KEGG or MetaCyc, so a group may be only a fragment of its pathway.

1. Nitrite Reductase (NADH)
   3 Nicotinamide adenine dinucleotide - reduced + Nitrite + 5 H+ → Ammonium + 2 H2O + 3 Nicotinamide adenine dinucleotide  (cytosol)
   Genes: TD01GL000878 and TD01GL000879

2. Allantoate amidinohydrolase
   Allantoate + H2O + 2 H+ → Ammonium + CO2 + S-ureidoglycine  (cytosol)
   Genes: TD01GL003387

3. Ureidoglycine aminohydrolase
   H2O + S-ureidoglycine → Ammonium + (-)-Ureidoglycolate  (cytosol)
   Genes: TD01GL003017